Parabacteroides merdae ATCC 43184 (medlocklab/iterative_pfba): Cysteine and methionine metabolism
Organism: Parabacteroides merdae ATCC 43184
12 reactions and 13 genes.
The model file names no subsystems; reactions are grouped by the subsystem or pathway that their identifiers have in BiGG, VMH, KEGG or MetaCyc, so a group may be only a fragment of its pathway.

1. acetyl-CoA:L-serine O-acetyltransferase (rxn00423_c), EC 2.3.1.30
   Acetyl-CoA + L-Serine -> CoA + O-Acetyl-L-serine  (cytosol)
   Genes: 411477_._4_._peg_._2680 or 411477_._4_._peg_._3618

2. O3-acetyl-L-serine:hydrogen-sulfide 2-amino-2-carboxyethyltransferase (rxn00649_c), EC 2.5.1.47, 2.5.1.65
   H2S + O-Acetyl-L-serine -> Acetate + L-Cysteine  (cytosol)
   Genes: 411477_._4_._peg_._2423

3. L-Cysteine hydrogen-sulfide-lyase (deaminating; pyruvate-forming) (rxn00566_c), EC 4.1.99.1, 4.4.1.1, 4.4.1.28
   H2O + L-Cysteine -> NH3 + Pyruvate + H+ + H2S  (cytosol)
   Genes: 411477_._4_._peg_._3579 or 411477_._4_._peg_._702

4. 3-Mercaptopyruvate:cyanide sulfurtransferase (rxn02229_c), EC 2.8.1.2
   Sulfite + Mercaptopyruvate <-> Pyruvate + H2S2O3  (cytosol)
   Genes: 411477_._4_._peg_._3392

5. 3-sulfolactate bisulfite-lyase (rxn07449_c), EC 4.4.1.24
   3-Sulfolactate <-> Pyruvate + Sulfite  (cytosol)
   Genes: 411477_._4_._peg_._1577

6. O-acetyl-L-homoserine acetate-lyase (L-homocysteine forming) (rxn06078_c)
   H2S2O3 + O-Acetyl-L-homoserine + trdrd -> Acetate + H+ + Sulfite + Homocysteine + trdox  (cytosol)
   Genes: 411477_._4_._peg_._1583 or 411477_._4_._peg_._2790

7. 5-Methyltetrahydrofolate:L-homocysteine S-methyltransferase (rxn00693_c), EC 2.1.1.13
   Homocysteine + 5-Methyltetrahydrofolate <-> L-Methionine + Tetrahydrofolate  (cytosol)
   Genes: 411477_._4_._peg_._3463

8. ATP:L-methionine S-adenosyltransferase (rxn00126_c), EC 2.5.1.6
   H2O + ATP + L-Methionine -> Phosphate + PPi + S-Adenosyl-L-methionine + H+  (cytosol)
   Genes: 411477_._4_._peg_._623

9. S-Adenosyl-L-homocysteine hydrolase (rxn00141_c), EC 3.3.1.1
   H2O + S-Adenosyl-homocysteine <-> Homocysteine + Adenosine  (cytosol)
   Genes: 411477_._4_._peg_._954

10. O4-succinyl-L-homoserine:hydrogen sulfide S-(3-amino-3-carboxypropyl)transferase (rxn05957_c), EC 2.5.1.-, 2.5.1.48
   H2S + O-Succinyl-L-homoserine -> Succinate + Homocysteine  (cytosol)
   Genes: 411477_._4_._peg_._1583 or 411477_._4_._peg_._2790

11. O-acetyl-L-homoserine:hydrogen sulfide S-(3-amino-3-carboxypropyl)transferase (rxn00952_c), EC 2.5.1.49, 4.2.99.10
   H2S + O-Acetyl-L-homoserine -> Acetate + Homocysteine  (cytosol)
   Genes: 411477_._4_._peg_._1583 or 411477_._4_._peg_._2790

12. Succinyl-CoA:L-homoserine O-succinyltransferase (rxn01304_c), EC 2.3.1.46
   Succinyl-CoA + L-Homoserine -> CoA + O-Succinyl-L-homoserine  (cytosol)
   Genes: 411477_._4_._peg_._2894